One subsystem of tarmodel (hongzhonglu/AlphaGEM), a genome-scale metabolic model of an organism or community that the file does not name: 10 reactions and 11 genes.

reaction | equation | compartment | EC | gene rule | PMID
phosphoglucosamine mutase | alpha-D-glucosamine 1-phosphate ⇌ alpha-D-glucosamine 6-phosphate | cytosol | 5.4.2.3 | Q5AKW4 | 8174553
glucosamine-6-phosphate deaminase | alpha-D-glucosamine 6-phosphate + H2O → ammonium + D-fructose 6-phosphate | cytosol | - | - | 369615
N-acetylglucosamine-6-phosphate synthase | acetyl-CoA + alpha-D-glucosamine 6-phosphate → CoA + H+ + N-acetyl-D-glucosamine 6-phosphate | cytosol | 2.3.1.4 | Q5AHF9 | 9867860
phosphoacetylglucosamine mutase | N-acetyl-D-glucosamine 6-phosphate ⇌ N-acetyl-alpha-D-glucosamine 1-phosphate | cytosol | 5.4.2.3 | Q5AKW4 | 8174553
UDP-N-acetylglucosamine diphosphorylase | H+ + N-acetyl-alpha-D-glucosamine 1-phosphate + UTP ⇌ diphosphate + UDP-N-acetyl-alpha-D-glucosamine | cytosol | 2.7.7.23 | A0A1D8PNG6 | 16408321
chitin synthase | UDP-N-acetyl-alpha-D-glucosamine → chitin + H+ + UDP | cytosol | 2.4.1.16 | A0A1D8PFK5 or Q5A594 or A0A1D8PTV3 or A0A1D8PJ29 | 16408321
chitin deacetylase | chitin [cytosol] + H2O [cytosol] → acetate [cytosol] + chitosan [ce] + H+ [cytosol] | several | 3.5.1.41 | A0A1D8PRN6 | -
[1,4-(N-Acetyl-beta-D-glucosaminyl)]n glycanohydrolase | chitin + H2O ⇌ N-Acetyl-D-glucosamine | cytosol | 3.2.1.14 | unknown gene | -
NADH:ferricytochrome-b5 oxidoreductase | NADH + 2 Ferricytochrome b5 ⇌ H+ + 2 Ferrocytochrome b5 | erm | 1.6.2.2 | Q59P03 or A0A1D8PTX6 | -
NADH-cytochrome b5 reductase 1 (EC 1.6.2.2) (Microsomal cytochrome b reductase) (P35) | NADH + 2 Ferricytochrome b5 ⇌ H+ + NAD + 2 Ferrocytochrome b5 | mitochondrion | 1.6.2.2 | Q59P03 or Q59M70 or A0A1D8PTX6 | -

Genes: A0A1D8PRN6, A0A1D8PFK5, Q5A594, A0A1D8PTV3, A0A1D8PJ29, Q5AHF9, Q5AKW4, A0A1D8PNG6, Q59P03, A0A1D8PTX6, Q59M70

Subsystem: Amino sugar and nucleotide sugar metabolism